One subsystem of iHQW-TK (6) (AlCenme1/SM-GSMM-H.walsbyi), a genome-scale metabolic model of an organism or community that the file does not name: 3 reactions and 2 genes.
The model file names no subsystems; reactions are grouped by the subsystem or pathway that their identifiers have in BiGG, VMH, KEGG or MetaCyc, so a group may be only a fragment of its pathway.

- Adenosyl cobinamide + H2O <=> Adenosyl-cobyric acid + 1-Aminopropan-2-ol in the cytosol. MNXR85327 (EC 3.5.1.90), no gene assigned.
- 2 5 Diamino 6 hydroxy 4 5 phosphoribosylamino pyrimidine + H+ + Nicotinamide adenine dinucleotide - reduced => 2 5 diamino 6 ribitylamino 4 3H pyrimidinone 5 phosphate + Nicotinamide adenine dinucleotide in the cytosol. DROPPRx, encoded by WP_011571740.1 and WP_011572323.1.
- Nicotinamide adenine dinucleotide phosphate + Sl L c <=> 3-Sulfopyruvate + H+ + Nicotinamide adenine dinucleotide phosphate - reduced in the cytosol. SLDy (EC 1.1.1.272), no gene assigned.

Subsystem: Vitamins & Cofactor Biosynthesis